# Phospholipid Biosynthesis (SMP0465032)

Organism: Escherichia coli O55:H7 str. CB9615
Category: Metabolite Pathway / Metabolic
Propagated by homology from SMP0001017

## Summary
Phospholipids are membrane components in E. coli. The major phospholipids of E. coli are phosphatidylethanolamine, phosphatidylglycerol, and cardiolipin. All phospholipids contain sn-glycerol-3-phosphate esterified with fatty acids at the sn-1 and sn-2 positions. The reaction starts from a glycerone phosphate (dihydroxyacetone phosphate) produced in glycolysis. The glycerone phosphate is transformed into an sn-glycerol 3-phosphate (glycerol 3 phosphate) by NADPH-driven glycerol-3-phosphate dehydrogenase. sn-Glycerol 3-phosphate is transformed to a 1-acyl-sn-glycerol 3-phosphate (lysophosphatidic acid). This can be achieved by an sn-glycerol-3-phosphate acyltransferase that interacts either with a long-chain acyl-CoA or with an acyl-[acp]. The 1-acyl-sn-glycerol 3-phosphate is transformed into a 1,2-diacyl-sn-glycerol 3-phosphate (phosphatidic acid) through a 1-acylglycerol-3-phosphate O-acyltransferase. This compound is then converted into a CPD-diacylglycerol through a CTP phosphatidate cytididyltransferase. CPD-diacylglycerol can be transformed either into an L-1-phosphatidylserine or an L-1-phosphatidylglycerol-phosphate through a phosphatidylserine synthase or a phosphatidylglycerophosphate synthase, respectively. The L-1-phosphatidylserine transforms into L-1-phosphatidylethanolamine through a phosphatidylserine decarboxylase. On the other hand, L-1-phosphatidylglycerol-phosphate gets transformed into an L-1-phosphatidyl-glycerol through a phosphatidylglycerophosphatase. These 2 products combine to produce a cardiolipin and an ethanolamine. The L-1 phosphatidyl-glycerol can also interact with cardiolipin synthase resulting in a glycerol and a cardiolipin.

## References
PMID 8041620, PMID 9278503, PMID 16738553, PMID 10074094, PMID 6251087, PMID 6997313, PMID 1557036, PMID 2995358, PMID 2002065, PMID 9205837, PMID 3042771, PMID 7610040, PMID 2846511, PMID 8940025, PMID 9097039